AGORA2 Escherichia coli 53638: Sphingolipid metabolism
Organism: Escherichia coli 53638
10 reactions and 6 genes.

reaction | equation | compartment | EC | gene rule | PMID
AGAGGCERH: N-Acetyl-D-galactosaminyl-(N-acetylneuraminyl)-D-galactosyl-D-glucosylceramide Hydrolase | N-Acetyl-D-galactosaminyl-1,4-beta-N-acetylneuraminyl-2,3-alpha-D- galactosyl-1,4-beta-D-glucosylceramide + H2O <-> N-acetylneuraminate + GA2 | cytosol | - | WP_000871504.1 | -
DGALGCH: (N-Acetylneuraminyl)-D-galactosyl-D-glucosylceramide hydrolase | beta-D-Galactosyl-1,4-beta-D-glucosylceramide + N-acetylneuraminate <-> alpha-N-acetylneuraminosyl-(2->3)-beta-D-galactosyl-(1->4)-beta-D-glucosylceramide(1-) + H2O | cytosol | - | WP_000871504.1 | -
BGBGCGH: beta-D-Galactosyl-1,4-beta-D-glucosylceramide galactohydrolase | beta-D-Galactosyl-1,4-beta-D-glucosylceramide + H2O <-> D-Galactose + D-glucosyl-N-acylsphingosine | cytosol | - | EC53638_RS04840 | -
BGSLGCGH: beta-D-Galactosyl-1,4-beta-D-glucosylceramide galactohydrolase | beta-D-Galactosyl-1,4-beta-D-glucosylceramide + H2O <-> beta D-Galactose + D-glucosyl-N-acylsphingosine | cytosol | - | EC53638_RS04840 | -
NEU21: Sialidase, Cytosol (Neu2) | N-acetylneuraminosyl-D-galactosyl-N-acetyl-D-galactosaminyl-(N-acetylneuraminosyl)-D-galactosyl-D-glucosylceramide dianion + H2O -> N-acetylneuraminate + ganglioside GM1 | cytosol | - | WP_000871504.1 | -
SERPT: Serine C-Palmitoyltransferase | H+ + Palmitoyl-CoA (n-C16:0CoA) + L-serine -> (2S)-1-hydroxy-3-oxooctadecan-2-aminium + CO2 + CoA | cytosol | 2.3.1.50 | WP_000184884.1 | -
r0788: S-Adenosyl-L-Methionine:Methylethanolamine Phosphate N-Methyltransferase | N-methylethanolaminium phosphate(1-) + S-Adenosyl-L-methionine <-> Phosphodimethylethanolamine + S-Adenosyl-L-homocysteine + 2 H+ | cytosol | 2.1.1.103 | WP_000139041.1 | -
r0789: S-Adenosyl-L-Methionine:Phosphodimethylethanolamine N-Methyltransferase | Phosphodimethylethanolamine + S-Adenosyl-L-methionine <-> S-Adenosyl-L-homocysteine + choline phosphate(1-) | cytosol | 2.1.1.103 | WP_000139041.1 | -
HMR_0795: Sphingomyelin Phosphodiesterase | H2O + sphingomyelin betaine -> choline phosphate(1-) + N-acylsphingosine + H+ | cytosol | 3.1.4.12 | EC53638_RS07645 | -
SMS: Sphingomyelin Synthase (Homo Sapiens) | N-acylsphingosine + Phosphatidylcholine -> diglyceride + sphingomyelin betaine | cytosol | - | WP_000461657.1 | -

Genes: WP_000871504.1, EC53638_RS04840, EC53638_RS07645, WP_000184884.1, WP_000461657.1, WP_000139041.1